# Cardiolipin Biosynthesis CL(i-12:0/18:2(9Z,11Z)/i-18:0/18:2(9Z,11Z)) (SMP0049338, PW050246)

Organism: Homo sapiens
Category: Disease

## Summary
Cardiolipin (CL) is an important component of the inner mitochondrial membrane where it constitutes about 20% of the total lipid composition. It is essential for the optimal function of numerous enzymes that are involved in mitochondrial energy metabolism. (Wikipedia) Cardiolipin biosynthesis occurs mainly in the mitochondria, but there also exists an alternative synthesis route for CDP-diacylglycerol that takes place in the endoplasmic reticulum. This second route may supplement this pathway. All membrane-localized enzymes are coloured dark green in the image. First, dihydroxyacetone phosphate (or glycerone phosphate) from glycolysis is used by the cytosolic enzyme glycerol-3-phosphate dehydrogenase [NAD(+)] to synthesize sn-glycerol 3-phosphate. Second, the mitochondrial outer membrane enzyme glycerol-3-phosphate acyltransferase esterifies an acyl-group to the sn-1 position of sn-glycerol 3-phosphate to form 1-acyl-sn-glycerol 3-phosphate (lysophosphatidic acid or LPA). Third, the enzyme 1-acyl-sn-glycerol-3-phosphate acyltransferase converts LPA into phosphatidic acid (PA or 1,2-diacyl-sn-glycerol 3-phosphate) by esterifying an acyl-group to the sn-2 position of the glycerol backbone. PA is then transferred to the inner mitochondrial membrane to continue cardiolipin synthesis. Fourth, magnesium-dependent phosphatidate cytidylyltransferase catalyzes the conversion of PA into CDP-diacylglycerol. Fifth, CDP-diacylglycerol--glycerol-3-phosphate 3-phosphatidyltransferase synthesizes phosphatidylglycerophosphate (PGP). Sixth, phosphatidylglycerophosphatase and protein-tyrosine phosphatase dephosphorylates PGP to form phosphatidylglycerol (PG). Last, cardiolipin synthase catalyzes the synthesis of cardiolipin by transferring a phosphatidyl group from a second CDP-diacylglycerol to PG. It requires a divalent metal cation cofactor. Newly synthesized cardiolipins undergo remodeling, a process carried out by the enzyme tafazzin. A mutated tafazzin gene disrupts this post-synthetic remodeling and causes Barth syndrome (BTHS), an X-linked human disease (PMID: 16973164). BTHS patients seem to lack acyl specificity and consequently, many potential cardiolipin species can exist (PMID: 16226238).

## Reactions
1. NADH + Dihydroxyacetone phosphate + Hydrogen Ion => NAD + Glycerol 3-phosphate; catalyst: Glycerol-3-phosphate dehydrogenase [NAD(+)], cytoplasmic (GPD1)
2. Isododecanoyl-CoA + Glycerol 3-phosphate => Coenzyme A + LPA(i-12:0/0:0); catalyst: Glycerol-3-phosphate acyltransferase 1, mitochondrial (GPAM)
3. LPA(i-12:0/0:0) + (9Z,11Z)-Octadecadienoyl-CoA => Coenzyme A + PA(i-12:0/18:2(9Z,11Z)); catalyst: 1-acyl-sn-glycerol-3-phosphate acyltransferase epsilon (AGPAT5)
4. Cytidine triphosphate + PA(i-12:0/18:2(9Z,11Z)) => CDP-DG(i-12:0/18:2(9Z,11Z)) + Pyrophosphate; catalyst: Phosphatidate cytidylyltransferase 2 (CDS2); EC 2.7.7.41
5. CDP-DG(i-12:0/18:2(9Z,11Z)) + Glycerol 3-phosphate => Cytidine monophosphate + PGP(i-12:0/18:2(9Z,11Z)); catalyst: CDP-diacylglycerol--glycerol-3-phosphate 3-phosphatidyltransferase, mitochondrial (PGS1); EC 2.7.8.5
6. PGP(i-12:0/18:2(9Z,11Z)) + Water => PG(i-12:0/18:2(9Z,11Z)) + Phosphate; catalyst: Phosphatidylglycerophosphatase and protein-tyrosine phosphatase 1 (PTPMT1)
7. PG(i-12:0/18:2(9Z,11Z)) + CDP-DG(i-18:0/18:2(9Z,11Z)) => Cytidine monophosphate + CL(i-12:0/18:2(9Z,11Z)/i-18:0/18:2(9Z,11Z)); catalyst: Cardiolipin synthase (CRLS1)

## Linked pathways
Glycolysis via Dihydroxyacetone phosphate

## Proteins
Phosphatidate cytidylyltransferase 2 (CDS2, O95674); Cardiolipin synthase (CRLS1, Q9UJA2); CDP-diacylglycerol--glycerol-3-phosphate 3-phosphatidyltransferase, mitochondrial (PGS1, Q32NB8); Glycerol-3-phosphate acyltransferase 1, mitochondrial (GPAM, Q9HCL2); Glycerol-3-phosphate dehydrogenase [NAD(+)], cytoplasmic (GPD1, P21695); Phosphatidylglycerophosphatase and protein-tyrosine phosphatase 1 (PTPMT1, Q8WUK0); 1-acyl-sn-glycerol-3-phosphate acyltransferase epsilon (AGPAT5, Q9NUQ2)

## Metabolites
(9Z,11Z)-Octadecadienoyl-CoA; CDP-DG(i-12:0/18:2(9Z,11Z)); CDP-DG(i-18:0/18:2(9Z,11Z)); CL(i-12:0/18:2(9Z,11Z)/i-18:0/18:2(9Z,11Z)); Coenzyme A; Cytidine monophosphate; Cytidine triphosphate; Dihydroxyacetone phosphate; Glycerol 3-phosphate; Hydrogen Ion; Isododecanoyl-CoA; LPA(i-12:0/0:0); NAD; NADH; PA(i-12:0/18:2(9Z,11Z)); PG(i-12:0/18:2(9Z,11Z)); PGP(i-12:0/18:2(9Z,11Z)); Phosphate; Pyrophosphate; Water

## References
PMID 16678169, PMID 21173190, PMID 22409430, PMID 18238778, PMID 16460752, PMID 24549054, PMID 7772607, PMID 14702039, PMID 17974005